Organism: Bos taurus
Category: Metabolic

## Reactions
1. NADH + Dihydroxyacetone phosphate + Hydrogen Ion => NAD + Glycerol 3-phosphate; catalyst: Glycerol-3-phosphate dehydrogenase [NAD(+)], cytoplasmic (GPD1)
2. Myristoleoyl-CoA + Glycerol 3-phosphate => Coenzyme A + LPA(14:1(9Z)/0:0); catalyst: Dihydroxyacetone phosphate acyltransferase (GNPAT)
3. Transport: LPA(14:1(9Z)/0:0) [Mitochondrial Outer Membrane] => LPA(14:1(9Z)/0:0) [Endoplasmic Reticulum Membrane]
4. LPA(14:1(9Z)/0:0) + Adrenoyl-CoA => Coenzyme A + PA(14:1(9Z)/22:4(7Z,10Z,13Z,16Z)); catalyst: 1-acyl-sn-glycerol-3-phosphate acyltransferase alpha (AGPAT1)
5. Water + PA(14:1(9Z)/22:4(7Z,10Z,13Z,16Z)) => DG(14:1(9Z)/22:4(7Z,10Z,13Z,16Z)/0:0) + Phosphate; catalyst: Lipin 1 (LPIN1)
6. Nervonoyl-CoA + DG(14:1(9Z)/22:4(7Z,10Z,13Z,16Z)/0:0) => Coenzyme A + TG(14:1(9Z)/22:4(7Z,10Z,13Z,16Z)/24:1(15Z)); catalyst: Diacylglycerol O-acyltransferase 1 (DGAT1)

## Linked pathways
Glycolysis via Dihydroxyacetone phosphate

## Proteins
Glycerol-3-phosphate dehydrogenase [NAD(+)], cytoplasmic (GPD1, Q5EA88); Dihydroxyacetone phosphate acyltransferase (GNPAT, A4IF87); Lipin 1 (LPIN1, E1BPE8); Diacylglycerol O-acyltransferase 1 (DGAT1, Q8MK44); 1-acyl-sn-glycerol-3-phosphate acyltransferase alpha (AGPAT1, Q95JH2)

## Metabolites
Adrenoyl-CoA; Coenzyme A; DG(14:1(9Z)/22:4(7Z,10Z,13Z,16Z)/0:0); Dihydroxyacetone phosphate; Glycerol 3-phosphate; Hydrogen Ion; LPA(14:1(9Z)/0:0); Myristoleoyl-CoA; NAD; NADH; Nervonoyl-CoA; PA(14:1(9Z)/22:4(7Z,10Z,13Z,16Z)); Phosphate; TG(14:1(9Z)/22:4(7Z,10Z,13Z,16Z)/24:1(15Z)); Water

## Summary
A triglyceride (TG, triacylglycerol, TAG, or triacylglyceride) is an ester derived from glycerol and three fatty acids. Triglycerides are the main constituents of body fat in humans and other animals, as well as vegetable fat. They are also present in the blood to enable the bidirectional transference of adipose fat and blood glucose from the liver, and are a major component of human skin oils (Wikipedia). De novo biosynthesis of triglycerides is also known as the phosphatidic acid pathway, and it is mainly associated with the liver and adipose tissue. All membrane-localized enzymes are coloured dark green in the image. First, dihydroxyacetone phosphate (or glycerone phosphate) from glycolysis is used by the cytosolic enzyme glycerol-3-phosphate dehydrogenase [NAD(+)] to synthesize sn-glycerol 3-phosphate. Second, the mitochondrial outer membrane enzyme glycerol-3-phosphate acyltransferase esterifies an acyl-group to the sn-1 position of sn-glycerol 3-phosphate to form 1-acyl-sn-glycerol 3-phosphate (lysophosphatidic acid or LPA). The next three steps are localized to the endoplasmic reticulum membrane. The enzyme 1-acyl-sn-glycerol-3-phosphate acyltransferase converts LPA into phosphatidic acid (1,2-diacyl-sn-glycerol 3-phosphate) by esterifying an acyl-group to the sn-2 position of the glycerol backbone. Next, magnesium-dependent phosphatidate phosphatase catalyzes the conversion of phosphatidic acid into diacylglycerol. Last, the enzyme diacylglycerol O-acyltransferase synthesizes triacylglycerol from diacylglycerol and a fatty acyl-CoA.

Pathway: De Novo Triacylglycerol Biosynthesis TG(14:1(9Z)/22:4(7Z,10Z,13Z,16Z)/24:1(15Z)) (SMP0073477, PW074493)